Butanoate metabolism in Homo sapiens
Subsystem of Generic genome-scale metabolic model of Homo sapiens (QuantitativeBiology/ai-hackathon-humangem), a genome-scale metabolic model of Homo sapiens. It holds 12 reactions and 16 genes.

1. phosphoglycerate dehydrogenase ((R)-2-hydroxyglutarate) (MAR00719), EC 1.1.1.399
   AKG + H+ + NADH → NAD+ + (R)-2-hydroxyglutarate  (cytosol)
   Genes: PHGDH
   Evidence: PMID 25406093

2. Acetoacetate:CoA ligase (AMP-forming) (MAR01436), EC 6.2.1.16
   acetoacetate + ATP + CoA → acetoacetyl-CoA + AMP + PPi  (cytosol)
   Genes: AACS
   Evidence: PMID 4073493

3. acetyl-CoA:acetyl-CoA C-acetyltransferase (MAR01434), EC 2.3.1.9
   acetoacetyl-CoA + CoA ⇌ 2 acetyl-CoA  (cytosol)
   Genes: ACAT2
   Evidence: PMID 10064897, 10806397, 1121274, 11330060, 15733928, 1679347, 16927236, 17236799, 1735445, 1979337, 3194209, 6131897, 6378901, 7911016, 8241273

4. butanoyl-CoA:electron-transfer flavoprotein 2,3-oxidoreductase (MAR03163), EC 1.3.8.7
   butyryl-CoA + FAD → crotonyl-CoA + FADH2  (mitochondria)
   Genes: ACADS or ACADSB
   Evidence: PMID 13295225, 3597357

5. (3R)-3-hydroxybutanoyl-CoA hydro-lyase (MAR07709), EC 4.2.1.55
   (R)-3-hydroxybutanoyl-CoA ⇌ crotonyl-CoA + H2O  (mitochondria)
   Genes: ECHDC2

6. (R)-3-Hydroxybutanoate:NAD+ oxidoreductase (MAR04461), EC 1.1.1.30
   (R)-3-hydroxybutanoate + NAD+ ⇌ acetoacetate + H+ + NADH  (mitochondria)
   Genes: BDH1 or BDH2
   Evidence: PMID 1639787, 3355176, 3705199, 475768, 719045, 7686368, 8608144, 8679568

7. hydroxymethylglutaryl-CoA synthase (acetoacetyl-CoA) (MAR04604), EC 2.3.3.10
   acetoacetyl-CoA + acetyl-CoA + H2O → CoA + H+ + HMG-CoA  (peroxisome)
   Evidence: PMID 11087424, 11108725, 1358203, 7893153

8. 2-hydroxybutyrate:NAD+ oxidoreductase (MAR05351), EC 1.1.1.27
   2-hydroxybutyrate + NAD+ ⇌ 2-oxobutyrate + H+ + NADH  (cytosol)
   Genes: LDHA or LDHB or LDHC or LDHAL6A
   Evidence: PMID 26014429, 26059096

9. (R)-2-hydroxyglutarate:FAD oxidoreductase (D2HGDH) (MAR20204), EC 1.1.99.39
   FAD + (R)-2-hydroxyglutarate → AKG + FADH2  (mitochondria)
   Genes: D2HGDH
   Evidence: PMID 15070399, 16037974, 31349060, 33431826

10. 2-oxoglutarate reductase ((S)-2-hydroxyglutarate-forming), mitochondrial (MAR20205)
   AKG + H+ + NADH → NAD+ + (S)-2-hydroxyglutarate  (mitochondria)
   Genes: MDH2
   Evidence: PMID 17603759, 26212716, 27510037, 28263965, 42162436

11. (S)-2-hydroxyglutarate:ubiquinone oxidoreductase (MAR00718), EC 1.1.99.2
   ubiquinone + (S)-2-hydroxyglutarate → AKG + ubiquinol  (mitochondria)
   Genes: L2HGDH
   Evidence: PMID 15548604, 16005139, 17603759, 42203459, 42162436
   Note: Electron acceptor written as ubiquinone (shown in vitro for Drosophila L2HGDH, PMID:42203459); in human cells L2HGDH also works with a fully reduced CoQ pool (PMID:42162436), so the physiological acceptor may be another or several.

12. 2-oxoglutarate reductase ((S)-2-hydroxyglutarate-forming), cytosolic (MAR20206)
   AKG + H+ + NADH → NAD+ + (S)-2-hydroxyglutarate  (cytosol)
   Genes: LDHA or MDH1
   Evidence: PMID 26212717, 28263965, 27510037, 34012073, 17603759